Porphyrin and chlorophyll metabolism in Geobacillus sp. (strain Y412MC10)
Subsystem of Path2Models BMID000000141265, a genome-scale metabolic model of Geobacillus sp. (strain Y412MC10). It holds 35 reactions and 42 genes.
The model assigns no subsystems; reactions are grouped by the KEGG pathway of their KEGG reaction, so a group may be only a fragment of its pathway. Arrows are two-way because the pipeline did not curate directions.

- H2O + heme b + Farnesyl diphosphate <=> diphosphate(3-) + ferroheme o in the intracellular. protoheme IX farnesyltransferase (EC 2.5.1.-), encoded by GYMC10_5480 or MetaCyc_GH8K_5539_MONOMER.
- ferroheme o <=> heme a in the intracellular. R07412, encoded by GYMC10_5467.
- ATP + L-glutamate + tRNA(Glu) <=> diphosphate(3-) + AMP + L-glutamyl-tRNA(Glu) in the intracellular. L-glutamate:tRNA(Glu) ligase (AMP-forming) (EC 6.1.1.17, 6.1.1.24), encoded by GYMC10_4051 or GYMC10_5772 or MetaCyc_GH8K_5866_MONOMER or MetaCyc_GH8K_4099_MONOMER.
- H(+) + NADPH + L-glutamyl-tRNA(Glu) <=> (S)-4-amino-5-oxopentanoic acid zwitterion + NADP(+) + tRNA(Glu) in the intracellular. L-glutamate-semialdehyde: NADP+ oxidoreductase(L-glutamyl-tRNA(Glu)-forming) (EC 1.2.1.70), encoded by GYMC10_1516 or MetaCyc_GH8K_1544_MONOMER.
- 5-aminolevulinate <=> (S)-4-amino-5-oxopentanoic acid zwitterion in the intracellular. (S)-4-Amino-5-oxopentanoate 4,5-aminomutase (EC 5.4.3.8), encoded by GYMC10_0882 or GYMC10_1522 or MetaCyc_GH8K_906_MONOMER or MetaCyc_GH8K_1550_MONOMER.
- H(+) + GTP + adenosylcobinamide phosphate(1-) <=> diphosphate(3-) + adenosylcobinamide-GDP in the intracellular. R05222 (EC 2.7.7.62), encoded by GYMC10_5182 or MetaCyc_GH8K_5235_MONOMER.
- H(+) + GMP(3-) + adenosylcobalamin <=> adenosylcobinamide-GDP + alpha-ribazole in the intracellular. R05223 (EC 2.7.8.26), encoded by GYMC10_5181 or MetaCyc_GH8K_5234_MONOMER.
- alpha-ribazole + phosphate <=> alpha-ribazole 5'-phosphate(2-) + H2O in the intracellular. R04594 (EC 3.1.3.73), encoded by GYMC10_5187.
- H(+) + alpha-ribazole 5'-phosphate(2-) + nicotinate <=> 5,6-dimethylbenzimidazole + nicotinate beta-D-ribonucleotide in the intracellular. Nicotinate-nucleotide:dimethylbenzimidazole phospho-D-ribosyltransferase (EC 2.4.2.21), encoded by GYMC10_5183 or MetaCyc_GH8K_5236_MONOMER.
- 2 H(+) + heme b <=> Fe(2+) + Protoporphyrin in the intracellular. protoheme ferro-lyase (protoporphyrin-forming) (EC 4.99.1.1), encoded by GYMC10_4626 or MetaCyc_GH8K_4675_MONOMER.
- H(+) + 2 H(+) + siroheme <=> Fe(2+) + sirohydrochlorin in the intracellular. S-Adenosyl-L-methionine:uroporphyrin-III C-methyltransferase (EC 4.99.1.4), encoded by GYMC10_1518 or MetaCyc_GH8K_1546_MONOMER.
- H(+) + NADH(2-) + sirohydrochlorin <=> NAD(+) + dihydrosirohydrochlorin in the intracellular. S-Adenosyl-L-methionine:uroporphyrin-III C-methyltransferase (EC 1.3.1.76, 2.1.1.107), encoded by GYMC10_1518.
- H(+) + 2 S-adenosyl-L-homocysteine + dihydrosirohydrochlorin <=> 2 S-adenosyl-L-methionine + uroporphyrinogen III(8-) in the intracellular. S-adenosyl-L-methionine:uroporphyrin-III C-methyltransferase (EC 2.1.1.107), encoded by GYMC10_1520 or GYMC10_2613.
- 2 CO(2) + 2 5'-deoxyadenosine + protoporphyrinogen(2-) + 2 L-methionine zwitterion <=> 2 S-adenosyl-L-methionine + coproporphyrinogen III(4-) in the intracellular. coproporphyrinogen-III:S-adenosyl-L-methionine oxidoreductase(decarboxylating) (EC 1.3.99.22), encoded by GYMC10_1734 or MetaCyc_GH8K_1776_MONOMER.
- 2 H(+) + CO(2) + precorrin-8X(7-) + 2 S-adenosyl-L-homocysteine <=> 2 S-adenosyl-L-methionine + precorrin-6B in the intracellular. S-Adenosyl-L-methionine:1-precorrin-6Y C5,15-methyltransferase (C-12-decarboxylating) (EC 2.1.1.132), no gene assigned.
- H(+) + precorrin-5(8-) + S-adenosyl-L-homocysteine <=> precorrin-4(8-) + S-adenosyl-L-methionine in the intracellular. S-adenosyl-L-methionine:precorrin-4 C11 methyltransferase (EC 2.1.1.133), no gene assigned.
- 4 H(+) + uroporphyrinogen III(8-) <=> 4 CO(2) + coproporphyrinogen III(4-) in the intracellular. Uroporphyrinogen-III carboxy-lyase (EC 4.1.1.37), encoded by GYMC10_4627 or MetaCyc_GH8K_4676_MONOMER.
- 4 H(+) + uroporphyrinogen I <=> 4 CO(2) + coproporphyrinogen I in the intracellular. Uroporphyrinogen I carboxy-lyase (EC 4.1.1.37), encoded by GYMC10_4627 or MetaCyc_GH8K_4676_MONOMER.
- 2 H(+) + dioxygen + coproporphyrinogen III(4-) <=> 2 CO(2) + 2 H2O + protoporphyrinogen(2-) in the intracellular. Coproporphyrinogen:oxygen oxidoreductase(decarboxylating) (EC 1.3.3.3), encoded by GYMC10_1734.
- 3 hydrogen peroxide + Protoporphyrin <=> protoporphyrinogen(2-) + 3 dioxygen in the intracellular. protoporphyrinogen-IX:oxygen oxidoreductase (EC 1.3.3.4), encoded by GYMC10_3838 or MetaCyc_GH8K_3885_MONOMER.
- Protoporphyrin + 3 Menaquinol <=> protoporphyrinogen(2-) + 3 Menaquinone in the intracellular. protoporphyrinogen IX:menaquinone oxidoreductase (EC 1.3.5.3), encoded by GYMC10_3838.
- H2O + uroporphyrinogen III(8-) <=> preuroporphyrinogen(8-) in the intracellular. Hydroxymethylbilane hydro-lyase(cyclizing) (EC 4.2.1.75), encoded by GYMC10_1520 or GYMC10_5980.
- H2O + 4 porphobilinogen(1-) <=> 4 NH4(+) + preuroporphyrinogen(8-) in the intracellular. porphobilinogen:(4-[2-carboxyethyl]-3-[carboxymethyl]pyrrol-2-yl)methyltransferase (hydrolysing) (EC 2.5.1.61, 4.2.1.24, 4.3.1.8), encoded by GYMC10_1519.
- H(+) + 2 H2O + porphobilinogen(1-) <=> 2 5-aminolevulinate in the intracellular. 5-aminolevulinate hydro-lyase (adding 5-aminolevulinate and cyclizing; porphobilinogen-forming) (EC 4.2.1.24), encoded by GYMC10_1521 or MetaCyc_GH8K_1549_MONOMER.
- H(+) + precorrin-8X(7-) <=> hydrogenobyrinate in the intracellular. Precorrin 8X 11,12-methylmutase (EC 5.4.1.2), no gene assigned.
- 2 H2O + 2 ATP + 2 L-glutamine zwitterion + hydrogenobyrinate <=> 2 H(+) + 2 ADP + 2 L-glutamate + 2 phosphate + hydrogenobyrinate a,c-diamide in the intracellular. R05224 (EC 6.3.5.9), encoded by MetaCyc_GH8K_4217_MONOMER or MetaCyc_GH8K_6431_MONOMER.
- 4 H(+) + 4 ADP + adenosylcobyrate + 4 L-glutamate + 4 phosphate <=> adenosylcob(III)yrinate a,c-diamide + 4 H2O + 4 ATP + 4 L-glutamine zwitterion in the intracellular. R05225 (EC 6.3.5.10), encoded by GYMC10_2017 or MetaCyc_GH8K_2064_MONOMER.
- H2O + ATP + Co(2+) + hydrogenobyrinate a,c-diamide <=> 3 H(+) + ADP + phosphate + cob(II)yrinic acid a,c diamide(4-) in the intracellular. hydrogenobyrinic-acid-a,c-diamide:cobalt cobalt-ligase (ADP-forming) (EC 6.6.1.2), no gene assigned.
- H(+) + ATP + cob(I)alamin <=> triphosphate(4-) + adenosylcobalamin in the intracellular. ATP:cob(I)alamin Co-beta-adenosyltransferase (EC 2.5.1.17), encoded by MetaCyc_GH8K_5165_MONOMER.
- H(+) + cob(I)inamide + ATP <=> triphosphate(4-) + adenosylcobinamide in the intracellular. ATP:cobinamide Cobeta-adenosyltransferase (EC 2.5.1.17), encoded by MetaCyc_GH8K_5165_MONOMER.
- H(+) + ADP + adenosylcobinamide phosphate(1-) <=> ATP + adenosylcobinamide in the intracellular. R05221 (EC 2.7.1.156), encoded by GYMC10_5182.
- H(+) + GTP + adenosylcobinamide <=> H(+) + GDP(2-) + adenosylcobinamide phosphate(1-) in the intracellular. R06558 (EC 2.7.1.156), encoded by GYMC10_5182.
- H(+) + ADP + adenosylcobinamide phosphate(1-) + phosphate <=> (R)-1-ammoniopropan-2-yl phosphate(1-) + ATP + adenosylcobyrate in the intracellular. adenosylcobyric acid:(R)-1-aminopropan-2-yl phosphate ligase (EC 6.3.1.10), encoded by GYMC10_5188.
- H(+) + adenosylcobinamide + ADP + phosphate <=> (2R)-2-hydroxypropylammonium + ATP + adenosylcobyrate in the intracellular. adenosylcobyric acid:(R)-1-aminopropan-2-ol ligase (ADP-forming) (EC 6.3.1.10), encoded by GYMC10_5188.
- H2O + adenosylcobinamide <=> (2R)-2-hydroxypropylammonium + adenosylcobyrate in the intracellular. adenosylcobinamide amidohydrolase (EC 3.5.1.90), encoded by GYMC10_5188.